Methylglyoxal Metabolism in Clostridium pasteurianum DSM 525 ATCC 6013
Subsystem of EMBL GEMs Clostridium pasteurianum DSM 525 ATCC 6013, a genome-scale metabolic model of Clostridium pasteurianum DSM 525 ATCC 6013. It holds 6 reactions and 7 genes.
The model file names no subsystems; reactions are grouped by the subsystem or pathway that their identifiers have in BiGG, VMH, KEGG or MetaCyc, so a group may be only a fragment of its pathway.

1. Methylglyoxal synthase (MGSA), EC 4.2.3.3
   Dihydroxyacetone phosphate → Methylglyoxal + Phosphate  (cytosol)
   Genes: AQ983_RS06375 or AQ983_RS07000 (can also be spontaneous)

2. Aldose reductase (methylglyoxal) (ALR2), EC 1.1.1.-
   H+ + Methylglyoxal + NADPH → Acetol + NADP+  (cytosol)
   Genes: AQ983_RS05205

3. D-Lactaldehyde:NAD+ 1-oxidoreductase (LALDO2x), EC 1.1.1.79
   H+ + Methylglyoxal + NADH → D-Lactaldehyde + NAD+  (cytosol)
   Genes: AQ983_RS16385

4. Lacaldehyde reductase (R-propane-1,2-diol forming) (LCARR), EC 1.1.1.77
   H+ + D-Lactaldehyde + NADH ⇌ (R)-Propane-1,2-diol + NAD+  (cytosol)

5. Lactoylglutathione lyase (LGTHL), EC 4.4.1.5
   Reduced glutathione + Methylglyoxal → (R)-S-Lactoylglutathione  (cytosol)
   Genes: AQ983_RS12935 or gloA2

6. Hydroxyacylglutathione hydrolase (GLYOX), EC 3.1.2.6
   H2O + (R)-S-Lactoylglutathione → Reduced glutathione + H+ + D-Lactate  (cytosol)
   Genes: AQ983_RS10800